Pentose and glucuronate interconversions in Lactiplantibacillus plantarum
Subsystem of Lactobacillus plantarum strain JBE490 (Tjmoutinho/Lactobacillus), a genome-scale metabolic model of Lactiplantibacillus plantarum. It holds 10 reactions and 13 genes.
The model file names no subsystems; reactions are grouped by the subsystem or pathway that their identifiers have in BiGG, VMH, KEGG or MetaCyc, so a group may be only a fragment of its pathway.

1. Xylitol:NAD+ 2-oxidoreductase (D-xylulose-forming), EC 1.1.1.9
   NAD + Xylitol <-> NADH + H+ + D-Lyxulose  (cytosol)
   Genes: 1590_._466_._peg_._1630

2. D-xylose aldose-ketose-isomerase, EC 5.3.1.5
   Xylose <-> D-Lyxulose  (cytosol)
   Genes: 1590_._466_._peg_._2224

3. ATP:D-ribulose 5-phosphotransferase, EC 2.7.1.16, 2.7.1.47
   ATP + D-Ribulose <-> ADP + H+ + D-Ribulose5-phosphate  (cytosol)
   Genes: 1590_._466_._peg_._115

4. UTP:alpha-D-glucose-1-phosphate uridylyltransferase, EC 2.7.7.9
   UTP + Glucose-1-phosphate <-> PPi + UDP-glucose  (cytosol)
   Genes: 1590_._466_._peg_._600

5. 2-Dehydro-3-deoxy-D-gluconate:NAD+ 5-oxidoreductase, EC 1.1.1.125, 1.1.1.127
   NAD + 2-keto-3-deoxygluconate <-> NADH + H+ + 2,5-Diketo-3-deoxy-D-gluconate  (cytosol)
   Genes: 1590_._466_._peg_._3107 or 1590_._466_._peg_._3107

6. ATP:L-xylulose 1-phosphotransferase, EC 2.7.1.5
   ATP + L-Lyxulose <-> ADP + H+ + L-Xylulose 1-phosphate  (cytosol)
   Genes: 1590_._466_._peg_._3186

7. L-xylulose 1-phosphate glycolaldehyde-lyase (glycerone-phosphate-forming), EC 4.1.2.19
   L-Xylulose 1-phosphate <-> Glycerone-phosphate + Glycolaldehyde  (cytosol)
   Genes: 1590_._466_._peg_._2364 or 1590_._466_._peg_._3158

8. L-ribulose-5-phosphate 3-epimerase, EC 5.-.-.-, 5.1.3.1, 5.1.3.22
   L-ribulose-5-phosphate <-> L-Xylulose 5-phosphate  (cytosol)
   Genes: 1590_._466_._peg_._3095 or 1590_._466_._peg_._664

9. L-Arabitol:NADP+ 1-oxidoreductase, EC 1.1.1.21
   NADP + L-Lyxitol <-> NADPH + H+ + L-Arabinose  (cytosol)
   Genes: 1590_._466_._peg_._137 or 1590_._466_._peg_._3018

10. L-Arabinose aldose-ketose-isomerase, EC 5.3.1.4
   L-Arabinose <-> L-Ribulose  (cytosol)
   Genes: 1590_._466_._peg_._2116